# Cardiolipin Biosynthesis CL(12:0/a-17:0/a-21:0/25:0) (SMP0619372)

Organism: Rattus norvegicus
Category: Metabolite Pathway / Metabolic
Propagated by homology from SMP0192497

## Description
Cardiolipin (CL) is an important component of the inner mitochondrial membrane where it constitutes about 20% of the total lipid composition. It is essential for the optimal function of numerous enzymes that are involved in mitochondrial energy metabolism (Wikipedia). Cardiolipin biosynthesis occurs mainly in the mitochondria, but there also exists an alternative synthesis route for CDP-diacylglycerol that takes place in the endoplasmic reticulum. This second route may supplement this pathway. All membrane-localized enzymes are coloured dark green in the image. First, dihydroxyacetone phosphate (or glycerone phosphate) from glycolysis is used by the cytosolic enzyme glycerol-3-phosphate dehydrogenase [NAD(+)] to synthesize sn-glycerol 3-phosphate. Second, the mitochondrial outer membrane enzyme glycerol-3-phosphate acyltransferase esterifies an acyl-group to the sn-1 position of sn-glycerol 3-phosphate to form 1-acyl-sn-glycerol 3-phosphate (lysophosphatidic acid or LPA). Third, the enzyme 1-acyl-sn-glycerol-3-phosphate acyltransferase converts LPA into phosphatidic acid (PA or 1,2-diacyl-sn-glycerol 3-phosphate) by esterifying an acyl-group to the sn-2 position of the glycerol backbone. PA is then transferred to the inner mitochondrial membrane to continue cardiolipin synthesis. Fourth, magnesium-dependent phosphatidate cytidylyltransferase catalyzes the conversion of PA into CDP-diacylglycerol. Fifth, CDP-diacylglycerol--glycerol-3-phosphate 3-phosphatidyltransferase synthesizes phosphatidylglycerophosphate (PGP). Sixth, phosphatidylglycerophosphatase and protein-tyrosine phosphatase dephosphorylates PGP to form phosphatidylglycerol (PG). Last, cardiolipin synthase catalyzes the synthesis of cardiolipin by transferring a phosphatidyl group from a second CDP-diacylglycerol to PG. It requires a divalent metal cation cofactor.

## References
PMID 15057822, PMID 22673903, PMID 15489334, PMID 15632090